Aminobenzoate degradation - Thauera humireducens SgZ-1
KEGG pathway thu00627
Organism: Thauera humireducens SgZ-1 (Prokaryotes > Bacteria > Betaproteobacteria > Thauera)
The steps and any description are KEGG's general ones. This genome's genes are matched to them by orthology.
Class: Metabolism > Xenobiotics biodegradation and metabolism

## Reactions
Benzoyl phosphate => Benzoate. Benzoyl phosphate + H2O <=> Benzoate + Orthophosphate (R01421, EC 3.6.1.7). Catalysed by acylphosphatase: AC731_010570.
3,4-Dihydroxybenzoate => 4-Carboxy-2-hydroxymuconate semialdehyde. 3,4-Dihydroxybenzoate + Oxygen <=> 4-Carboxy-2-hydroxymuconate semialdehyde (R01632, EC 1.13.11.8). Catalysed by protocatechuate 4,5-dioxygenase, alpha chain: AC731_016805, AC731_016885; protocatechuate 4,5-dioxygenase, beta chain: AC731_016810, AC731_016890.
Phenol => Catechol. Phenol + Oxygen + NADPH + H+ <=> Catechol + NADP+ + H2O (R00815, EC 1.14.13.7). Catalysed by phenol 2-monooxygenase (NADPH): AC731_007950.
Phenol => 4-Hydroxybenzoate. 4-Hydroxybenzoate <=> Phenol + CO2 (R01238, EC 4.1.1.61). Catalysed by flavin prenyltransferase: AC731_013680.
Crotonoyl-CoA => (S)-3-Hydroxybutanoyl-CoA. (S)-3-Hydroxybutanoyl-CoA <=> Crotonoyl-CoA + H2O (R03026, EC 4.2.1.17). Catalysed by enoyl-CoA hydratase: AC731_008815, AC731_017945.
Benzamide => Benzoate. Benzamide + H2O <=> Benzoate + Ammonia (R05590, EC 3.5.1.4). Catalysed by amidase: AC731_008465, amiE (AC731_016300).
3-O-Methylgallate => 2-Pyrone-4,6-dicarboxylate. 3-O-Methylgallate + Oxygen <=> 2-Pyrone-4,6-dicarboxylate + Methanol (R04280, EC 1.13.11.8). Catalysed by protocatechuate 4,5-dioxygenase, alpha chain: AC731_016805, AC731_016885; protocatechuate 4,5-dioxygenase, beta chain: AC731_016810, AC731_016890.
2-Pyrone-4,6-dicarboxylate => (1E)-4-Oxobut-1-ene-1,2,4-tricarboxylate. 2-Pyrone-4,6-dicarboxylate + H2O <=> (1E)-4-Oxobut-1-ene-1,2,4-tricarboxylate (R04277, EC 3.1.1.57). Catalysed by 2-pyrone-4,6-dicarboxylate lactonase: AC731_016800.
Gallate => (1E)-4-Oxobut-1-ene-1,2,4-tricarboxylate. Gallate + Oxygen <=> (1E)-4-Oxobut-1-ene-1,2,4-tricarboxylate (R09565, EC 1.13.11.57, 1.13.11.8). Catalysed by gallate dioxygenase: AC731_013745; protocatechuate 4,5-dioxygenase, alpha chain: AC731_016805, AC731_016885; protocatechuate 4,5-dioxygenase, beta chain: AC731_016810, AC731_016890.
3-O-Methylgallate => 4-Carboxy-2-hydroxy-6-methoxy-6-oxohexa-2,4-dienoate. 3-O-Methylgallate + Oxygen <=> 4-Carboxy-2-hydroxy-6-methoxy-6-oxohexa-2,4-dienoate (R09272, EC 1.13.11.8). Catalysed by protocatechuate 4,5-dioxygenase, alpha chain: AC731_016805, AC731_016885; protocatechuate 4,5-dioxygenase, beta chain: AC731_016810, AC731_016890.
Links 4-Nitrobenzoate and 4-Hydroxylaminobenzoate. 4-Nitrobenzoate + 2 NADPH + 2 H+ <=> 4-Hydroxylaminobenzoate + 2 NADP+ + H2O (R13557, EC 1.7.1.-). Catalysed by 4-nitrobenzoate reductase: AC731_004480.
2-Hydroxy-2-hydropyrone-4,6-dicarboxylate + NAD+ <=> 2-Pyrone-4,6-dicarboxylate + NADH + H+ (R04278, EC 1.1.1.312). Catalysed by 2-hydroxy-4-carboxymuconate semialdehyde hemiacetal dehydrogenase: AC731_016815.
2-Hydroxy-2-hydropyrone-4,6-dicarboxylate + NADP+ <=> 2-Pyrone-4,6-dicarboxylate + NADPH + H+ (R04279, EC 1.1.1.312). Catalysed by 2-hydroxy-4-carboxymuconate semialdehyde hemiacetal dehydrogenase: AC731_016815.
